D-myo-inositol (1,4,5)-trisphosphate degradation in Phenylobacterium zucineum
Subsystem of Phenylobacterium-zucineum (paromita98/RECONSTRUCTION-OF-GENOME-SCALE-METABOLIC-MODEL), a genome-scale metabolic model of Phenylobacterium zucineum. It holds 7 reactions and 1 gene.

1. 1D-myo-Inositol 1-phosphate phosphohydrolase (rxn00881_c0), EC 3.1.3.25
   H2O + Inositol 1-phosphate => Phosphate + L-Inositol  (cytosol)
   KEGG R01185; MetaNetX MNXR101570

2. 1D-myo-Inositol 4-phosphate phosphohydrolase (rxn00882_c0), EC 3.1.3.25
   H2O + Inositol 4-phosphate => Phosphate + L-Inositol  (cytosol)
   KEGG R01186; MetaNetX MNXR101579

3. 1D-myo-Inositol 3-phosphate phosphohydrolase (rxn00883_c0), EC 3.1.3.25
   H2O + Inositol 3-phosphate => Phosphate + L-Inositol  (cytosol)
   KEGG R01187; MetaNetX MNXR101574

4. myo-inositol-phosphate phosphohydrolase (rxn07243_c0), EC 3.1.3.25
   H2O + myo-Inositol phosphate => Phosphate + L-Inositol  (cytosol)
   KEGG R07343; MetaNetX MNXR111006

5. RXN-10953 (rxn21253_c0), EC 3.1.3.25
   H2O + L-myo-Inositol 5-phosphate => H+ + Phosphate + L-Inositol  (cytosol)

6. RXN-10949 (rxn21254_c0), EC 3.1.3.25
   H2O + (1R,2R,3R,4R,5R,6S)-2,3,4,5,6-pentahydroxycyclohexyl phosphate => Phosphate + L-Inositol  (cytosol)

7. myo-Inositol Synthesis (rxn33927_c0), EC 5.5.1.4
   H2O + D-glucose-6-phosphate => Phosphate + L-Inositol  (cytosol)
   Genes: NC_011144_1_2343331_2344407